Vancomycin resistance - Burkholderia sp. CCGE1001
KEGG pathway bug01502
Organism: Burkholderia sp. CCGE1001 (Prokaryotes > Bacteria > Betaproteobacteria > Burkholderia)
Projected from a reference pathway through KEGG orthologs, so not all of it need apply to this organism.
Class: Human Diseases > Drug resistance: antimicrobial

Genes
BC1001_4495: D-Ala-D-Ala dipeptidase [K08641; EC 3.4.13.22]
BC1001_3107: D-alanine/D-alanine ligase [K01921; EC 6.3.2.4]
BC1001_2186: alanine racemase [K01775; EC 5.1.1.1]
BC1001_3113: UDP-N-acetylmuramoylalanyl-D-glutamyl-2,6-diaminopimelate/D-alanyl-D-alanyl ligase [K01929; EC 6.3.2.10]
BC1001_3112: phospho-N-acetylmuramoyl-pentapeptide-transferase [K01000; EC 2.7.8.13]
BC1001_3109: UDP-N-acetylglucosamine--N-acetylmuramyl-(pentapeptide) pyrophosphoryl-undecaprenol N-acetylglucosamine transferase [K02563; EC 2.4.1.227]
